AGORA2 Vibrio campbellii HY01: Methionine and cysteine metabolism
Organism: Vibrio campbellii HY01
22 reactions and 24 genes.

1. O-Acetyl-L-homoserine acetate-lyase, EC 2.5.1.49
   O-Acetyl-L-homoserine + Reduced thioredoxin + thiosulfate(2-) <-> Acetate + H+ + L-homocysteine + Sulfite + Oxidized thioredoxin  (cytosol)
   Genes: Vibrio_campbellii_HY01__.RAST.CDS.1166 or Vibrio_campbellii_HY01__.RAST.CDS.1165

2. cysteine synthase (Thiosulfate), EC 2.5.1.47
   O-Acetyl-L-serine + Reduced thioredoxin + thiosulfate(2-) <-> Acetate + L-cysteine + H+ + Sulfite + Oxidized thioredoxin  (cytosol)
   Genes: Vibrio_campbellii_HY01__.RAST.CDS.2141

3. Cysteine Desulfhydrase, EC 4.4.1.1
   L-cysteine + H2O -> Hydrogen sulfide + Ammonium + Pyruvate  (cytosol)
   Genes: Vibrio_campbellii_HY01__.RAST.CDS.4492

4. O-acetylhomoserine (thiol)-lyase, EC 2.5.1.49
   O-Acetyl-L-homoserine + Hydrogen sulfide -> Acetate + H+ + L-homocysteine  (cytosol)
   Genes: Vibrio_campbellii_HY01__.RAST.CDS.1166 or Vibrio_campbellii_HY01__.RAST.CDS.1165

5. homocysteine S-methyltransferase, EC 2.1.1.10
   S-Adenosyl-L-methionine + L-homocysteine -> S-Adenosyl-L-homocysteine + H+ + L-methionine  (cytosol)
   Genes: Vibrio_campbellii_HY01__.RAST.CDS.4935 or Vibrio_campbellii_HY01__.RAST.CDS.4934

6. Methyltransferase, EC 2.1.1.-
   5 Methyltetrahydropteroyltri L glutamate + S-Adenosyl-L-homocysteine + H+ <-> S-Adenosyl-L-methionine + Tetrahydropteroyltri L glutamate  (cytosol)
   Genes: Vibrio_campbellii_HY01__.RAST.CDS.1724 or Vibrio_campbellii_HY01__.RAST.CDS.1660

7. S-adenosylhomocysteine nucleosidase reversible, EC 3.2.2.9
   S-Adenosyl-L-homocysteine + H2O <-> Adenine + S-Ribosyl-L-homocysteine  (cytosol)
   Genes: (Vibrio_campbellii_HY01__.RAST.CDS.1330 or Vibrio_campbellii_HY01__.RAST.CDS.4698) and (Vibrio_campbellii_HY01__.RAST.CDS.1330 or Vibrio_campbellii_HY01__.RAST.CDS.4698)

8. S-ribosylhomocysteine cleavage enzyme, EC 4.4.1.21
   S-Ribosyl-L-homocysteine -> 4,5-dihydroxy-2,3-pentanedione + L-homocysteine  (cytosol)
   Genes: Vibrio_campbellii_HY01__.RAST.CDS.4015

9. Homocysteine Methyltransferase, EC 2.1.1.10
   L-homocysteine + S-Methyl-L-methionine -> H+ + 2 L-methionine  (cytosol)
   Genes: Vibrio_campbellii_HY01__.RAST.CDS.4934 or Vibrio_campbellii_HY01__.RAST.CDS.4935

10. Methionine Adenosyltransferase, EC 2.5.1.6
   ATP + H2O + L-methionine -> S-Adenosyl-L-methionine + phosphate + Diphosphate  (cytosol)
   Genes: Vibrio_campbellii_HY01__.RAST.CDS.4471

11. L-methionine-S-oxide reductase, reversible, EC 1.8.4.13, 1.8.4.14
   L-Methionine Sulfoxide + Reduced thioredoxin <-> H2O + L-methionine + Oxidized thioredoxin  (cytosol)
   Genes: Vibrio_campbellii_HY01__.RAST.CDS.1978 or Vibrio_campbellii_HY01__.RAST.CDS.1193 or Vibrio_campbellii_HY01__.RAST.CDS.2770

12. 5-MethyltetrahydrofolateL-homocysteine S-methyltransferase, EC 2.1.1.13
   5-Methyltetrahydrofolate + L-homocysteine <-> H+ + L-methionine + 5,6,7,8-Tetrahydrofolate  (cytosol)
   Genes: Vibrio_campbellii_HY01__.RAST.CDS.826

13. 5 methyltetrahydropteroyltriglutamate homocysteine S methyltransferase, EC 2.1.1.14
   5 Methyltetrahydropteroyltri L glutamate + L-homocysteine -> L-methionine + Tetrahydropteroyltri L glutamate  (cytosol)
   Genes: Vibrio_campbellii_HY01__.RAST.CDS.1660 or Vibrio_campbellii_HY01__.RAST.CDS.1724

14. cysteine synthase, EC 2.5.1.47
   O-Acetyl-L-serine + Hydrogen sulfide -> Acetate + L-cysteine + H+  (cytosol)
   Genes: Vibrio_campbellii_HY01__.RAST.CDS.2141

15. O-Acetyl-L-homoserine succinate-lyase (adding cysteine), EC 2.5.1.48
   O-Acetyl-L-homoserine + L-cysteine -> Acetate + L-cystathionine + H+  (cytosol)
   Genes: Vibrio_campbellii_HY01__.RAST.CDS.874

16. cystathionine b-lyase, EC 4.4.1.8
   L-cystathionine + H2O -> L-homocysteine + Ammonium + Pyruvate  (cytosol)
   Genes: Vibrio_campbellii_HY01__.RAST.CDS.4492

17. O-succinylhomoserine lyase reversible, EC 4.2.99.9
   L-cysteine + O-Succinyl-L-homoserine <-> L-cystathionine + H+ + Succinate  (cytosol)
   Genes: Vibrio_campbellii_HY01__.RAST.CDS.874

18. O-succinylhomoserine lyase (elimination), reversible, EC 4.2.99.9
   H2O + O-Succinyl-L-homoserine <-> 2-Oxobutanoate + H+ + Ammonium + Succinate  (cytosol)
   Genes: Vibrio_campbellii_HY01__.RAST.CDS.874

19. homoserine O-succinyltransferase, EC 2.3.1.46
   L-homoserine + Succinyl-CoA -> CoA + O-Succinyl-L-homoserine  (cytosol)
   Genes: Vibrio_campbellii_HY01__.RAST.CDS.211

20. RE3009C
   Phosphoadenosine phosphosulfate + Reduced thioredoxin -> 2 H+ + adenosine 3,5-bismonophosphate(4-) + Sulfite + Oxidized thioredoxin  (cytosol)
   Genes: Vibrio_campbellii_HY01__.RAST.CDS.4547 and unknown gene

21. Serine acetyltransferase (EC 2.3.1.30)
   Acetyl-CoA + L-serine -> O-Acetyl-L-serine + CoA  (cytosol)
   Genes: Vibrio_campbellii_HY01__.RAST.CDS.4909 or Vibrio_campbellii_HY01__.RAST.CDS.3205

22. L-Serine Ammonia-Lyase Ec:4.3.1.17
   L-serine -> Ammonium + Pyruvate  (cytosol)
   Genes: (Vibrio_campbellii_HY01__.RAST.CDS.16 or Vibrio_campbellii_HY01__.RAST.CDS.1156 or Vibrio_campbellii_HY01__.RAST.CDS.2638) and (Vibrio_campbellii_HY01__.RAST.CDS.1156 or Vibrio_campbellii_HY01__.RAST.CDS.2638 or Vibrio_campbellii_HY01__.RAST.CDS.16)

Genes: Vibrio_campbellii_HY01__.RAST.CDS.1724, Vibrio_campbellii_HY01__.RAST.CDS.1660, Vibrio_campbellii_HY01__.RAST.CDS.1330, Vibrio_campbellii_HY01__.RAST.CDS.4698, Vibrio_campbellii_HY01__.RAST.CDS.1166, Vibrio_campbellii_HY01__.RAST.CDS.1165, Vibrio_campbellii_HY01__.RAST.CDS.4492, Vibrio_campbellii_HY01__.RAST.CDS.2141, Vibrio_campbellii_HY01__.RAST.CDS.4935, Vibrio_campbellii_HY01__.RAST.CDS.4934, Vibrio_campbellii_HY01__.RAST.CDS.211, Vibrio_campbellii_HY01__.RAST.CDS.4471, Vibrio_campbellii_HY01__.RAST.CDS.874, Vibrio_campbellii_HY01__.RAST.CDS.1978, Vibrio_campbellii_HY01__.RAST.CDS.1193, Vibrio_campbellii_HY01__.RAST.CDS.2770, Vibrio_campbellii_HY01__.RAST.CDS.826, Vibrio_campbellii_HY01__.RAST.CDS.4547, Vibrio_campbellii_HY01__.RAST.CDS.4015, Vibrio_campbellii_HY01__.RAST.CDS.4909, Vibrio_campbellii_HY01__.RAST.CDS.3205, Vibrio_campbellii_HY01__.RAST.CDS.16, Vibrio_campbellii_HY01__.RAST.CDS.1156, Vibrio_campbellii_HY01__.RAST.CDS.2638